One subsystem of 765963.4 (emmamglass/PATHGENN), a genome-scale metabolic model of Helicobacter pylori PeCan4: 18 reactions and 15 genes.
The model file names no subsystems; reactions are grouped by the subsystem or pathway that their identifiers have in BiGG, VMH, KEGG or MetaCyc, so a group may be only a fragment of its pathway.
Identifiers like hpc:HPPC_03440 are KEGG genes, often of other species, which seem to stand in for this genome's matching genes.

- (2S,4R)-2-amino-4-hydroxypentanedioate + 2-Oxoglutarate <-> (2R)-2-hydroxy-4-oxopentanedioate + L-Glutamate in the cytosol. L-erythro-4-Hydroxyglutamate:2-oxoglutarate aminotransferase (EC 2.6.1.1, 2.6.1.23), encoded by hpc:HPPC_03440.
- Acetyl-CoA + L-Glutamate -> N-Acetyl-L-glutamate + CoA + H+ in the cytosol. Amino-Acid N-Acetyltransferase (EC 2.3.1.1), encoded by hya:HY04AAS1_1095.
- L-Glutamate5-semialdehyde + H2O + NAD <-> NADH + L-Glutamate + 2 H+ in the cytosol. L-Glutamate 5-semialdehyde:NAD+ oxidoreductase (EC 1.2.1.88, 1.5.1.12), encoded by hpc:HPPC_00250.
- (2S)-2-amino-5-[(3-aminopropyl)amino]pentanoate + H+ -> CO2 + Spermidine in the cytosol. carboxyspermidine carboxy-lyase (spermidine-forming) (EC 4.1.1.-, 4.1.1.96), encoded by hpc:HPPC_00100.
- (2S)-2-amino-4-[(3-aminopropyl)amino]butanoate + H+ -> Bis(3-aminopropyl)amine + CO2 in the cytosol. carboxynorspermidine carboxy-lyase (norspermidine-forming) (EC 4.1.1.-, 4.1.1.96), encoded by hpc:HPPC_00100.
- L-Arginine + H2O <-> Ornithine + Urea in the cytosol. ARGINASE-RXN (EC 3.5.3.1), encoded by hpc:HPPC_07545.
- Creatinine + H2O + H+ <-> N-Methylhydantoin + NH3 in the cytosol. Creatinine iminohydrolase (EC 3.5.4.1, 3.5.4.21), encoded by loki:Lokiarch_40350.
- N-Methylhydantoin + 2 H2O + ATP -> N-Carbamoylsarcosine + ADP + Phosphate + 2 H+ in the cytosol. N-Methylimidazolidine-2,4-dione amidohydrolase (ATP-hydrolysing) (EC 3.5.2.14), encoded by bts:Btus_1120 or hps:HPSH_03375.
- 4-Hydroxy-L-glutamate + NADH + 2 H+ <-> L-4-Hydroxyglutamatesemialdehyde + H2O + NAD in the cytosol. L-erythro-4-Hydroxyglutamate:NAD+ oxidoreductase (EC 1.5.1.12, 1.5.99.8), encoded by hpc:HPPC_00250.
- L-Proline + NADP <-> NADPH + 2 H+ + 1-Pyrroline-5-carboxylate in the cytosol. 1-pyrroline-5-carboxylate reductase (EC 1.5.1.2), encoded by hpc:HPPC_05640.
- NAD + L-Proline <-> NADH + 2 H+ + 1-Pyrroline-5-carboxylate in the cytosol. 1-pyrroline-5-carboxylate reductase (EC 1.5.1.2), encoded by hpc:HPPC_05640.
- trans-4-Hydroxy-L-proline + NAD <-> 3-Hydroxy-L-1-pyrroline-5-carboxylate + NADH + 2 H+ in the cytosol. HPROa (EC 1.5.1.2), encoded by hpc:HPPC_05640.
- NADP + trans-4-Hydroxy-L-proline <-> NADPH + 2 H+ + 3-Hydroxy-L-1-pyrroline-5-carboxylate in the cytosol. L-hydroxyproline dehydrogenase (NADP) (EC 1.5.1.2), encoded by hpc:HPPC_05640.
- L-Proline -> D-Proline in the cytosol. Proline Racemase (EC 5.1.1.4), encoded by hdi:HDIA_0807.
- 4-Guanidinobutanamide + H2O -> 4-Guanidinobutanoate + NH3 in the cytosol. 4-Guanidinobutanamide amidohydrolase (EC 3.5.1.4), encoded by hpc:HPPC_01490 or vei:Veis_0353.
- L-Arginine + H+ <-> CO2 + Agmatine in the cytosol. ARGDC (EC 4.1.1.19), encoded by hpc:HPPC_05010.
- Agmatine + H2O -> N-Carbamoylputrescine + NH3 in the cytosol. AGMATINE-DEIMINASE-RXN (EC 3.5.3.12), encoded by hpc:HPPC_00225.
- N-Carbamoylputrescine + H2O + 2 H+ -> CO2 + NH3 + Putrescine in the cytosol. N-Carbamoylputrescine amidohydrolase (EC 3.5.1.53), encoded by hpc:HPPC_03835.

Genes: bts:Btus_1120, hps:HPSH_03375, hya:HY04AAS1_1095, hpc:HPPC_03440, hpc:HPPC_00100, hpc:HPPC_07545, loki:Lokiarch_40350, hpc:HPPC_00250, hpc:HPPC_05640, hpc:HPPC_00225, hdi:HDIA_0807, hpc:HPPC_03835, hpc:HPPC_01490, vei:Veis_0353, hpc:HPPC_05010

Subsystem: Arginine and proline metabolism